AGORA2 Providencia alcalifaciens RIMD 1656011: Unassigned
Organism: Providencia alcalifaciens RIMD 1656011
4 reactions and 5 genes.
Reactions are grouped by the subsystem they have in other AGORA2 strains.

1. Propinol Adenylate:Coa Ligase (AMP-Forming) Ec:6.2.1.17 Ec:6.2.1.1
   Propinol adenylate + CoA <-> AMP + H+ + Propanoyl-CoA  (cytoplasm)
   Genes: HMPREF1565_RS02025

2. ATP:(R)-Glycerate 3-Phosphotransferase Ec:2.7.1.31
   ATP + D-glycerate -> 3-Phospho-D-glycerate + ADP + H+  (cytoplasm)
   Genes: HMPREF1565_RS10120 or HMPREF1565_RS17165

3. Isocitrate:NADP+ Oxidoreductase (Decarboxylating) Ec:1.1.1.42
   Isocitrate + NADP+ <-> oxalatosuccinate(3-) + H+ + NADPH  (cytoplasm)
   Genes: HMPREF1565_RS13090 or HMPREF1565_RS19050

4. Oxalosuccinate:NADP+ Oxidoreductase (Decarboxylating) Ec:1.1.1.42
   oxalatosuccinate(3-) + H+ -> 2-Oxoglutarate + CO2  (cytoplasm)
   Genes: HMPREF1565_RS13090 or HMPREF1565_RS19050